One subsystem of phaeogem Phytophthora infestans, a genome-scale metabolic model of Phytophthora infestans: 4 reactions and 13 genes.

- ATP + acetyl-CoA + hydrogencarbonate -> ADP + phosphate + malonyl-CoA + H+ in the cytosol. Acetyl-CoA:carbon-dioxide ligase (ADP-forming), encoded by (PITG_07793T0) or (PITG_18706T0) or (PITG_18891T0) or (PITG_04555T0 and PITG_04554T0 and PITG_14071T0 and PITG_18706T0).
- malonyl-CoA + a soluble [acyl-carrier protein] -> CoA + a malonyl-[acp] in the cytosol. malonyl-ACP:[acyl-carrier-protein] transferase, encoded by PITG_14283T0.
- an acetyl-[acp] + a malonyl-[acp] + H+ -> an acetoacetyl-[acp] + CO2 + a soluble [acyl-carrier protein] in the cytosol. Acyl-[acyl-carrier-protein]:malonyl-[acyl-carrier-protein], encoded by (PITG_00300T0) or (PITG_12495T0 and PITG_21214T0) or (PITG_03873T0).
- acetyl-CoA + a soluble [acyl-carrier protein] <-> CoA + an acetyl-[acp] in the cytosol. acetyl-CoA:[acyl-carrier-protein] S-acetyltransferase, encoded by (PITG_00458T0) or (PITG_19668T0).

Subsystem: PWY66-429